Pyruvate metabolism in an organism or community that the file does not name
Subsystem of Cola_base (Unsaif/metabolic_modelling_advancements), a genome-scale metabolic model of an organism or community that the file does not name. It holds 5 reactions and 5 genes.
The model file names no subsystems; reactions are grouped by the subsystem or pathway that their identifiers have in BiGG, VMH, KEGG or MetaCyc, so a group may be only a fragment of its pathway.

reaction | equation | compartment | EC | gene rule | PMID
Acetyl-CoA synthetase | Acetate + ATP + CoA → Acetyl-CoA + AMP + Diphosphate | cytosol | 6.2.1.1 | WP_015265103.1 | -
Aldose reductase (acetol) | Acetol + H+ + NADPH → (S)-Propane-1,2-diol + NADP+ | cytosol | - | - | -
D-lactate dehydrogenase | D-Lactate + NAD+ ⇌ H+ + NADH + Pyruvate | cytosol | 1.1.1.28 | WP_015266939.1 or WP_015267684.1 | -
Alcohol dehydrogenase  reverse rxn  acetaldehyde   ethanol | Acetaldehyde + H+ + NADH → Ethanol + NAD+ | cytosol | 1.1.1.71 | WP_015264761.1 or WP_015266994.1 | -
Alcohol dehydrogenase (ethanol) | Ethanol + NAD+ ⇌ Acetaldehyde + H+ + NADH | cytosol | 1.1.1.71 | WP_015264761.1 or WP_015266994.1 | -

Genes: WP_015265103.1, WP_015264761.1, WP_015266994.1, WP_015266939.1, WP_015267684.1